De Novo Triacylglycerol Biosynthesis TG(18:3(9Z,12Z,15Z)/22:4(7Z,10Z,13Z,16Z)/20:5(5Z,8Z,11Z,14Z,17Z)) (SMP0157927)

Organism: Bos taurus
Category: Metabolite Pathway / Metabolic
Propagated by homology from SMP0025725

Summary
A triglyceride (TG, triacylglycerol, TAG, or triacylglyceride) is an ester derived from glycerol and three fatty acids. Triglycerides are the main constituents of body fat in humans and other animals, as well as vegetable fat. They are also present in the blood to enable the bidirectional transference of adipose fat and blood glucose from the liver, and are a major component of human skin oils. (Wikipedia) De novo biosynthesis of triglycerides is also known as the phosphatidic acid pathway, and it is mainly associated with the liver and adipose tissue. All membrane-localized enzymes are coloured dark green in the image. First, dihydroxyacetone phosphate (or glycerone phosphate) from glycolysis is used by the cytosolic enzyme glycerol-3-phosphate dehydrogenase [NAD(+)] to synthesize sn-glycerol 3-phosphate. Second, the mitochondrial outer membrane enzyme glycerol-3-phosphate acyltransferase esterifies an acyl-group to the sn-1 position of sn-glycerol 3-phosphate to form 1-acyl-sn-glycerol 3-phosphate (lysophosphatidic acid or LPA). The next three steps are localized to the endoplasmic reticulum membrane. The enzyme 1-acyl-sn-glycerol-3-phosphate acyltransferase converts LPA into phosphatidic acid (1,2-diacyl-sn-glycerol 3-phosphate) by esterifying an acyl-group to the sn-2 position of the glycerol backbone. Next, magnesium-dependent phosphatidate phosphatase catalyzes the conversion of phosphatidic acid into diacylglycerol. Last, the enzyme diacylglycerol O-acyltransferase synthesizes triacylglycerol from diacylglycerol and a fatty acyl-CoA.

Proteins
Glycerol-3-phosphate dehydrogenase [NAD(+)], cytoplasmic (GPD1, Q5EA88)

Metabolites
Adrenoyl-CoA; Coenzyme A; DG(18:3(9Z,12Z,15Z)/22:4(7Z,10Z,13Z,16Z)/0:0); Dihydroxyacetone phosphate; Eicosapentaenoyl-CoA; Glycerol 3-phosphate; Hydrogen Ion; LysoPA(18:3(9Z,12Z,15Z)/0:0); NAD; NADH; PA(18:3(9Z,12Z,15Z)/22:4(7Z,10Z,13Z,16Z)); Phosphate; TG(18:3(9Z,12Z,15Z)/22:4(7Z,10Z,13Z,16Z)/20:5(5Z,8Z,11Z,14Z,17Z)); Water; α-Linolenoyl-CoA

Reactions among these elements
1. Dihydroxyacetone phosphate + NADH => Glycerol 3-phosphate + NAD; catalyst: Glycerol-3-phosphate dehydrogenase [NAD(+)], cytoplasmic (GPD1)
2. α-Linolenoyl-CoA + Glycerol 3-phosphate => Coenzyme A + LysoPA(18:3(9Z,12Z,15Z)/0:0); catalyst: Glycerol-3-phosphate acyltransferase (GNPAT)
3. LysoPA(18:3(9Z,12Z,15Z)/0:0) + Adrenoyl-CoA => Coenzyme A + PA(18:3(9Z,12Z,15Z)/22:4(7Z,10Z,13Z,16Z)); catalyst: 1-Acyl-sn-glycerol-3-phosphate acyltransferase (AGPAT1)
4. PA(18:3(9Z,12Z,15Z)/22:4(7Z,10Z,13Z,16Z)) + Water => DG(18:3(9Z,12Z,15Z)/22:4(7Z,10Z,13Z,16Z)/0:0) + Phosphate; catalyst: Phosphatidate phosphatase
5. DG(18:3(9Z,12Z,15Z)/22:4(7Z,10Z,13Z,16Z)/0:0) + Eicosapentaenoyl-CoA => TG(18:3(9Z,12Z,15Z)/22:4(7Z,10Z,13Z,16Z)/20:5(5Z,8Z,11Z,14Z,17Z)) + Coenzyme A; catalyst: Diacylglycerol O-acyltransferase

References
PMID 16305752, PMID 16276094, PMID 11860120, PMID 19393038, PMID 11827942, PMID 12077321